Biosynthesis of ansamycins in Staphylococcus aureus (strain Mu3 / ATCC 700698)
Subsystem of Path2Models BMID000000141219, a genome-scale metabolic model of Staphylococcus aureus (strain Mu3 / ATCC 700698). It holds 1 reaction and 1 gene.
The model assigns no subsystems; reactions are grouped by the KEGG pathway of their KEGG reaction, so a group may be only a fragment of its pathway. Arrows are two-way because the pipeline did not curate directions.

reaction | equation | compartment | EC | gene rule | PMID
MNXR60191_i: sedoheptulose-7-phosphate:D-glyceraldehyde-3-phosphate glycolaldehydetransferase | sedoheptulose 7-phosphate(2-) + 1-deoxy-1-imino-D-erythrose 4-phosphate <=> 3-amino-3-deoxy-D-fructose 6-phosphate + D-ribose 5-phosphate | intracellular | 2.2.1.-, 2.2.1.1 | SAHV_1331 | -